Peptide metabolism in an organism or community that the file does not name
Subsystem of Shewanella_sp_NWS_MAG_00001_testmultiplegenomes (TheMEMOLab/SalmonMicrobialGenomeAtlas_SMGA), a genome-scale metabolic model of an organism or community that the file does not name. It holds 18 reactions and 6 genes.

1. Hydrolysis of L-alanyl-L-aspartate
   L-alanyl-L-aspartate + H2O <-> L-alanine + L-aspartate  (cytosol)
   Genes: Shewanella_sp._NWS_MAG_00001__testmultiplegenomes.RAST.CDS.683 or (Shewanella_sp._NWS_MAG_00001__testmultiplegenomes.RAST.CDS.2720 or Shewanella_sp._NWS_MAG_00001__testmultiplegenomes.RAST.CDS.330) or Shewanella_sp._NWS_MAG_00001__testmultiplegenomes.RAST.CDS.2188 or (Shewanella_sp._NWS_MAG_00001__testmultiplegenomes.RAST.CDS.3333 or Shewanella_sp._NWS_MAG_00001__testmultiplegenomes.RAST.CDS.3407)

2. Hydrolysis of L-alanyl-L-glutamine
   L-alanyl-L-glutamine + H2O <-> L-alanine + L-glutamine  (cytosol)
   Genes: Shewanella_sp._NWS_MAG_00001__testmultiplegenomes.RAST.CDS.683 or (Shewanella_sp._NWS_MAG_00001__testmultiplegenomes.RAST.CDS.330 or Shewanella_sp._NWS_MAG_00001__testmultiplegenomes.RAST.CDS.2720) or Shewanella_sp._NWS_MAG_00001__testmultiplegenomes.RAST.CDS.2188 or (Shewanella_sp._NWS_MAG_00001__testmultiplegenomes.RAST.CDS.3407 or Shewanella_sp._NWS_MAG_00001__testmultiplegenomes.RAST.CDS.3333)

3. Hydrolysis of L-alanyl-L-glutamate
   L-alanyl-L-glutamate + H2O <-> L-alanine + L-glutamate  (cytosol)
   Genes: Shewanella_sp._NWS_MAG_00001__testmultiplegenomes.RAST.CDS.683 or (Shewanella_sp._NWS_MAG_00001__testmultiplegenomes.RAST.CDS.330 or Shewanella_sp._NWS_MAG_00001__testmultiplegenomes.RAST.CDS.2720) or Shewanella_sp._NWS_MAG_00001__testmultiplegenomes.RAST.CDS.2188 or (Shewanella_sp._NWS_MAG_00001__testmultiplegenomes.RAST.CDS.3407 or Shewanella_sp._NWS_MAG_00001__testmultiplegenomes.RAST.CDS.3333)

4. Hydrolysis of L-alanylglycine
   L-alanylglycine + H2O <-> L-alanine + Glycine  (cytosol)
   Genes: Shewanella_sp._NWS_MAG_00001__testmultiplegenomes.RAST.CDS.683 or (Shewanella_sp._NWS_MAG_00001__testmultiplegenomes.RAST.CDS.2720 or Shewanella_sp._NWS_MAG_00001__testmultiplegenomes.RAST.CDS.330) or Shewanella_sp._NWS_MAG_00001__testmultiplegenomes.RAST.CDS.2188 or (Shewanella_sp._NWS_MAG_00001__testmultiplegenomes.RAST.CDS.3407 or Shewanella_sp._NWS_MAG_00001__testmultiplegenomes.RAST.CDS.3333)

5. Hydrolysis of L-alanyl-L-histidine
   L-alanyl-L-histidine + H2O <-> L-alanine + L-histidine  (cytosol)
   Genes: Shewanella_sp._NWS_MAG_00001__testmultiplegenomes.RAST.CDS.683 or (Shewanella_sp._NWS_MAG_00001__testmultiplegenomes.RAST.CDS.2720 or Shewanella_sp._NWS_MAG_00001__testmultiplegenomes.RAST.CDS.330) or Shewanella_sp._NWS_MAG_00001__testmultiplegenomes.RAST.CDS.2188 or (Shewanella_sp._NWS_MAG_00001__testmultiplegenomes.RAST.CDS.3407 or Shewanella_sp._NWS_MAG_00001__testmultiplegenomes.RAST.CDS.3333)

6. Hydrolysis of L-alanyl-L-leucine
   L-alanyl-L-leucine + H2O <-> L-alanine + L-leucine  (cytosol)
   Genes: Shewanella_sp._NWS_MAG_00001__testmultiplegenomes.RAST.CDS.683 or (Shewanella_sp._NWS_MAG_00001__testmultiplegenomes.RAST.CDS.2720 or Shewanella_sp._NWS_MAG_00001__testmultiplegenomes.RAST.CDS.330) or Shewanella_sp._NWS_MAG_00001__testmultiplegenomes.RAST.CDS.2188 or (Shewanella_sp._NWS_MAG_00001__testmultiplegenomes.RAST.CDS.3333 or Shewanella_sp._NWS_MAG_00001__testmultiplegenomes.RAST.CDS.3407)

7. Hydrolysis of L-alanyl-L-threonine
   L-alanyl-L-threonine + H2O <-> L-alanine + L-threonine  (cytosol)
   Genes: Shewanella_sp._NWS_MAG_00001__testmultiplegenomes.RAST.CDS.683 or (Shewanella_sp._NWS_MAG_00001__testmultiplegenomes.RAST.CDS.330 or Shewanella_sp._NWS_MAG_00001__testmultiplegenomes.RAST.CDS.2720) or Shewanella_sp._NWS_MAG_00001__testmultiplegenomes.RAST.CDS.2188 or (Shewanella_sp._NWS_MAG_00001__testmultiplegenomes.RAST.CDS.3333 or Shewanella_sp._NWS_MAG_00001__testmultiplegenomes.RAST.CDS.3407)

8. Hydrolysis of L-methionyl-L-alanine
   H2O + L-methionyl-L-alanine <-> L-alanine + L-methionine  (cytosol)
   Genes: Shewanella_sp._NWS_MAG_00001__testmultiplegenomes.RAST.CDS.683 or (Shewanella_sp._NWS_MAG_00001__testmultiplegenomes.RAST.CDS.2720 or Shewanella_sp._NWS_MAG_00001__testmultiplegenomes.RAST.CDS.330) or Shewanella_sp._NWS_MAG_00001__testmultiplegenomes.RAST.CDS.2188 or (Shewanella_sp._NWS_MAG_00001__testmultiplegenomes.RAST.CDS.3407 or Shewanella_sp._NWS_MAG_00001__testmultiplegenomes.RAST.CDS.3333)

9. Hydrolysis of Glycyl-L-methionine
   Glycyl-L-methionine + H2O <-> Glycine + L-methionine  (cytosol)
   Genes: Shewanella_sp._NWS_MAG_00001__testmultiplegenomes.RAST.CDS.683 or (Shewanella_sp._NWS_MAG_00001__testmultiplegenomes.RAST.CDS.330 or Shewanella_sp._NWS_MAG_00001__testmultiplegenomes.RAST.CDS.2720) or Shewanella_sp._NWS_MAG_00001__testmultiplegenomes.RAST.CDS.2188 or (Shewanella_sp._NWS_MAG_00001__testmultiplegenomes.RAST.CDS.3407 or Shewanella_sp._NWS_MAG_00001__testmultiplegenomes.RAST.CDS.3333)

10. Hydrolysis of Glycyl-L-asparagine
   Glycyl-L-asparagine + H2O <-> L-asparagine + Glycine  (cytosol)
   Genes: Shewanella_sp._NWS_MAG_00001__testmultiplegenomes.RAST.CDS.683 or (Shewanella_sp._NWS_MAG_00001__testmultiplegenomes.RAST.CDS.330 or Shewanella_sp._NWS_MAG_00001__testmultiplegenomes.RAST.CDS.2720) or Shewanella_sp._NWS_MAG_00001__testmultiplegenomes.RAST.CDS.2188 or (Shewanella_sp._NWS_MAG_00001__testmultiplegenomes.RAST.CDS.3333 or Shewanella_sp._NWS_MAG_00001__testmultiplegenomes.RAST.CDS.3407)

11. Hydrolysis of Glycyl-L-aspartate
   Glycyl-L-aspartate + H2O <-> L-aspartate + Glycine  (cytosol)
   Genes: Shewanella_sp._NWS_MAG_00001__testmultiplegenomes.RAST.CDS.683 or (Shewanella_sp._NWS_MAG_00001__testmultiplegenomes.RAST.CDS.330 or Shewanella_sp._NWS_MAG_00001__testmultiplegenomes.RAST.CDS.2720) or Shewanella_sp._NWS_MAG_00001__testmultiplegenomes.RAST.CDS.2188 or (Shewanella_sp._NWS_MAG_00001__testmultiplegenomes.RAST.CDS.3407 or Shewanella_sp._NWS_MAG_00001__testmultiplegenomes.RAST.CDS.3333)

12. Hydrolysis of Glycyl-L-glutamine
   Glycyl-L-glutamine + H2O <-> L-glutamine + Glycine  (cytosol)
   Genes: Shewanella_sp._NWS_MAG_00001__testmultiplegenomes.RAST.CDS.683 or (Shewanella_sp._NWS_MAG_00001__testmultiplegenomes.RAST.CDS.2720 or Shewanella_sp._NWS_MAG_00001__testmultiplegenomes.RAST.CDS.330) or Shewanella_sp._NWS_MAG_00001__testmultiplegenomes.RAST.CDS.2188 or (Shewanella_sp._NWS_MAG_00001__testmultiplegenomes.RAST.CDS.3333 or Shewanella_sp._NWS_MAG_00001__testmultiplegenomes.RAST.CDS.3407)

13. Hydrolysis of Glycyl-L-glutamate
   Glycyl-L-glutamate + H2O <-> L-glutamate + Glycine  (cytosol)
   Genes: Shewanella_sp._NWS_MAG_00001__testmultiplegenomes.RAST.CDS.683 or (Shewanella_sp._NWS_MAG_00001__testmultiplegenomes.RAST.CDS.2720 or Shewanella_sp._NWS_MAG_00001__testmultiplegenomes.RAST.CDS.330) or Shewanella_sp._NWS_MAG_00001__testmultiplegenomes.RAST.CDS.2188 or (Shewanella_sp._NWS_MAG_00001__testmultiplegenomes.RAST.CDS.3407 or Shewanella_sp._NWS_MAG_00001__testmultiplegenomes.RAST.CDS.3333)

14. Hydrolysis of Glycylleucine, EC 3.4.11.2
   Glycylleucine + H2O <-> Glycine + L-leucine  (cytosol)
   Genes: Shewanella_sp._NWS_MAG_00001__testmultiplegenomes.RAST.CDS.683 or (Shewanella_sp._NWS_MAG_00001__testmultiplegenomes.RAST.CDS.2720 or Shewanella_sp._NWS_MAG_00001__testmultiplegenomes.RAST.CDS.330) or Shewanella_sp._NWS_MAG_00001__testmultiplegenomes.RAST.CDS.2188 or (Shewanella_sp._NWS_MAG_00001__testmultiplegenomes.RAST.CDS.3333 or Shewanella_sp._NWS_MAG_00001__testmultiplegenomes.RAST.CDS.3407)

15. Hydrolysis of Glycylphenylalanine, EC 3.4.11.2, 3.4.13
   Glycylphenylalanine + H2O <-> Glycine + L-phenylalanine  (cytosol)
   Genes: Shewanella_sp._NWS_MAG_00001__testmultiplegenomes.RAST.CDS.683 or (Shewanella_sp._NWS_MAG_00001__testmultiplegenomes.RAST.CDS.2720 or Shewanella_sp._NWS_MAG_00001__testmultiplegenomes.RAST.CDS.330) or Shewanella_sp._NWS_MAG_00001__testmultiplegenomes.RAST.CDS.2188 or (Shewanella_sp._NWS_MAG_00001__testmultiplegenomes.RAST.CDS.3407 or Shewanella_sp._NWS_MAG_00001__testmultiplegenomes.RAST.CDS.3333)

16. Hydrolysis of Prolylglycine, EC 3.4.13.18
   Glycylproline + H2O <-> Glycine + L-proline  (cytosol)
   Genes: Shewanella_sp._NWS_MAG_00001__testmultiplegenomes.RAST.CDS.683 or (Shewanella_sp._NWS_MAG_00001__testmultiplegenomes.RAST.CDS.330 or Shewanella_sp._NWS_MAG_00001__testmultiplegenomes.RAST.CDS.2720) or Shewanella_sp._NWS_MAG_00001__testmultiplegenomes.RAST.CDS.2188 or (Shewanella_sp._NWS_MAG_00001__testmultiplegenomes.RAST.CDS.3333 or Shewanella_sp._NWS_MAG_00001__testmultiplegenomes.RAST.CDS.3407)

17. Hydrolysis of Glycyl-L-tyrosine
   Glycyl-L-tyrosine + H2O <-> Glycine + L-tyrosine  (cytosol)
   Genes: Shewanella_sp._NWS_MAG_00001__testmultiplegenomes.RAST.CDS.683 or (Shewanella_sp._NWS_MAG_00001__testmultiplegenomes.RAST.CDS.330 or Shewanella_sp._NWS_MAG_00001__testmultiplegenomes.RAST.CDS.2720) or Shewanella_sp._NWS_MAG_00001__testmultiplegenomes.RAST.CDS.2188 or (Shewanella_sp._NWS_MAG_00001__testmultiplegenomes.RAST.CDS.3407 or Shewanella_sp._NWS_MAG_00001__testmultiplegenomes.RAST.CDS.3333)

18. Gly-Cys aminopeptidase
   Gly-Cys + H2O -> L-cysteine + Glycine  (cytosol)
   Genes: Shewanella_sp._NWS_MAG_00001__testmultiplegenomes.RAST.CDS.683 or (Shewanella_sp._NWS_MAG_00001__testmultiplegenomes.RAST.CDS.2720 or Shewanella_sp._NWS_MAG_00001__testmultiplegenomes.RAST.CDS.330) or Shewanella_sp._NWS_MAG_00001__testmultiplegenomes.RAST.CDS.2188 or (Shewanella_sp._NWS_MAG_00001__testmultiplegenomes.RAST.CDS.3407 or Shewanella_sp._NWS_MAG_00001__testmultiplegenomes.RAST.CDS.3333)